One subsystem of KBase model GCF_000024025.1, a genome-scale metabolic model of Catenulispora acidiphila DSM 44928: 38 reactions and 35 genes.
The model file names no subsystems; reactions are grouped by the subsystem or pathway that their identifiers have in BiGG, VMH, KEGG or MetaCyc, so a group may be only a fragment of its pathway.

1. ATP:CMP phosphotransferase, EC 2.7.4.14, 2.7.4.25
   ATP + CMP + H+ <=> ADP + CDP  (cytosol)
   Genes: CACI_RS15210
   KEGG R00512

2. 2'-Deoxycytidine diphosphate:oxidized-thioredoxin 2'-oxidoreductase, EC 1.17.4.1
   CDP + trdrd => H2O + dCDP + trdox  (cytosol)
   Genes: CACI_RS10165
   KEGG R02024

3. ATP:dCDP phosphotransferase, EC 2.7.4.6
   ATP + dCDP <=> ADP + dCTP  (cytosol)
   Genes: CACI_RS11610
   KEGG R02326

4. ATP:dCMP phosphotransferase, EC 2.7.4.14, 2.7.4.25
   ATP + H+ + dCMP <=> ADP + dCDP  (cytosol)
   Genes: CACI_RS15210
   KEGG R01665

5. NADPH:oxidized-thioredoxin oxidoreductase, EC 1.6.4.5, 1.8.1.9
   NADPH + H+ + trdox <=> NADP + trdrd  (cytosol)
   Genes: CACI_RS31875 and CACI_RS10085 and CACI_RS42960 and CACI_RS44720 and CACI_RS40110 and CACI_RS31645
   KEGG R02016

6. 2'-Deoxyuridine 5'-diphosphate:oxidized-thioredoxin 2'-oxidoreductase, EC 1.17.4.1
   UDP + trdrd => H2O + dUDP + trdox  (cytosol)
   Genes: CACI_RS10165
   KEGG R02018

7. ATP:dUDP phosphotransferase, EC 2.7.4.6
   ATP + dUDP <=> ADP + dUTP  (cytosol)
   Genes: CACI_RS11610
   KEGG R02331

8. dUTP nucleotidohydrolase, EC 3.6.1.19, 3.6.1.23
   H2O + dUTP => PPi + 2 H+ + dUMP  (cytosol)
   Genes: CACI_RS08170
   KEGG R02100

9. ATP:deoxyuridine 5'-phosphotransferase, EC 2.7.1.21
   ATP + Deoxyuridine <=> ADP + H+ + dUMP  (cytosol)
   Genes: CACI_RS01165
   KEGG R02099

10. 5,10-Methylenetetrahydrofolate:dUMP C-methyltransferase, EC 2.1.1.45
   5-10-Methylenetetrahydrofolate + dUMP => dTMP + Dihydrofolate  (cytosol)
   Genes: CACI_RS28795
   KEGG R02101

11. ATP:thymidine 5'-phosphotransferase, EC 2.7.1.21
   ATP + Thymidine <=> ADP + H+ + dTMP  (cytosol)
   Genes: CACI_RS01165
   KEGG R01567

12. ATP:dTMP phosphotransferase, EC 2.7.4.12, 2.7.4.13, 2.7.4.9
   ATP + H+ + dTMP <=> ADP + dTDP  (cytosol)
   Genes: CACI_RS41505
   KEGG R02094

13. ATP:dTDP phosphotransferase, EC 2.7.4.6
   ATP + dTDP <=> ADP + TTP  (cytosol)
   Genes: CACI_RS11610
   KEGG R02093

14. ATP:CDP phosphotransferase, EC 2.7.4.6
   ATP + CDP <=> ADP + CTP  (cytosol)
   Genes: CACI_RS11610
   KEGG R00570

15. UTP:ammonia ligase(ADP-forming), EC 6.3.4.2
   ATP + NH3 + UTP <=> ADP + Phosphate + CTP + 2 H+  (cytosol)
   Genes: CACI_RS26775
   KEGG R00571

16. Cytosine aminohydrolase, EC 3.5.4.1
   H2O + H+ + Cytosine => NH3 + Uracil  (cytosol)
   Genes: CACI_RS05745
   KEGG R00974

17. uracil hydro-lyase (adding D-ribose 5-phosphate;pseudouridine-5'-phosphate-forming), EC 3.2.-.-, 4.2.1.70
   Uracil + ribose-5-phosphate => H2O + Pseudouridine 5'-phosphate  (cytosol)
   Genes: (CACI_RS38250 and CACI_RS04780) or (CACI_RS28410 and CACI_RS12250)
   KEGG R01055

18. UMP:diphosphate phospho-alpha-D-ribosyltransferase, EC 2.4.2.9
   Uracil + PRPP => PPi + H+ + UMP  (cytosol)
   Genes: CACI_RS11955 and CACI_RS42320
   KEGG R00966

19. GTP:uridine 5'-phosphotransferase, EC 2.7.1.48
   GTP + Uridine <=> GDP + H+ + UMP  (cytosol)
   Genes: CACI_RS32425 and CACI_RS09405
   KEGG R00968

20. ATP:uridine 5'-phosphotransferase, EC 2.7.1.48
   ATP + Uridine <=> ADP + H+ + UMP  (cytosol)
   Genes: CACI_RS32425 and CACI_RS09405
   KEGG R00964

21. ITP:uridine 5'-phosphotransferase, EC 2.7.1.48
   ITP + Uridine <=> H+ + IDP + UMP  (cytosol)
   Genes: CACI_RS32425 and CACI_RS09405
   KEGG R00970

22. ITP:cytidine 5'-phosphotransferase, EC 2.7.1.48
   ITP + Cytidine <=> CMP + H+ + IDP  (cytosol)
   Genes: CACI_RS15210
   KEGG R00962

23. deoxyuridine:orthophosphate 2-deoxy-D-ribosyltransferase, EC 2.4.2.1, 2.4.2.23, 2.4.2.3
   Phosphate + Deoxyuridine <=> Uracil + deoxyribose-1-phosphate  (cytosol)
   Genes: CACI_RS03970
   KEGG R02484

24. thymidine:phosphate deoxy-alpha-D-ribosyltransferase, EC 2.4.2.2, 2.4.2.4
   Phosphate + Thymidine <=> Thymine + deoxyribose-1-phosphate  (cytosol)
   Genes: CACI_RS03885
   KEGG R01570

25. Orotidine-5'-phosphate:diphosphate phospho-alpha-D-ribosyl-transferase, EC 2.4.2.10
   PRPP + Orotate => PPi + H+ + Orotidylic acid  (cytosol)
   Genes: CACI_RS30430 and CACI_RS41455
   KEGG R01870

26. orotidine-5'-phosphate carboxy-lyase (UMP-forming), EC 4.1.1.23
   H+ + Orotidylic acid => CO2 + UMP  (cytosol)
   Genes: CACI_RS11990
   KEGG R00965

27. (S)-Dihydroorotate amidohydrolase, EC 3.5.2.3
   H2O + S-Dihydroorotate <=> H+ + N-Carbamoyl-L-aspartate  (cytosol)
   Genes: CACI_RS11965 and CACI_RS33495
   KEGG R01993

28. GTP:cytidine 5'-phosphotransferase, EC 2.7.1.-, 2.7.1.48
   GTP + Cytidine <=> GDP + CMP + H+  (cytosol)
   Genes: CACI_RS32425 and CACI_RS09405
   KEGG R00517

29. 5-Methylcytosine aminohydrolase, EC 3.5.4.1
   H2O + H+ + 5-Methylcytosine => NH3 + Thymine  (cytosol)
   Genes: CACI_RS05745
   KEGG R01411

30. P1,P4-bis(5'-uridyl)-tetraphosphate uridylohydrolase, EC 3.6.1.17
   H2O + UppppU => UTP + H+ + UMP  (cytosol)
   Genes: CACI_RS18105
   KEGG R00969

31. UTP:L-glutamine amido-ligase (ADP-forming), EC 6.3.4.2
   H2O + ATP + L-Glutamine + UTP => ADP + Phosphate + L-Glutamate + CTP + 2 H+  (cytosol)
   Genes: CACI_RS26775
   KEGG R00573

32. UTP:cytidine 5'-phosphotransferase, EC 2.7.1.48
   UTP + Cytidine <=> UDP + CMP + H+  (cytosol)
   Genes: CACI_RS32425 and CACI_RS09405
   KEGG R00516

33. ATP:UDP phosphotransferase, EC 2.7.4.6
   ATP + UDP <=> ADP + UTP  (cytosol)
   Genes: CACI_RS11610
   KEGG R00156

34. hydrogen-carbonate:L-glutamine amido-ligase (ADP-forming, carbamate-phosphorylating), EC 6.3.5.5
   H2O + 2 ATP + L-Glutamine + H2CO3 => 2 ADP + Phosphate + L-Glutamate + 2 H+ + Carbamoylphosphate  (cytosol)
   Genes: CACI_RS11980 and CACI_RS11975
   KEGG R00575

35. Carbamoyl-phosphate:L-aspartate carbamoyltransferase, EC 2.1.3.2
   L-Aspartate + Carbamoylphosphate => Phosphate + H+ + N-Carbamoyl-L-aspartate  (cytosol)
   Genes: CACI_RS11960
   KEGG R01397

36. ATP:cytidine 5'-phosphotransferase, EC 2.7.1.-, 2.7.1.213, 2.7.1.48
   ATP + Cytidine <=> ADP + CMP + H+  (cytosol)
   Genes: CACI_RS32425 and CACI_RS09405
   KEGG R00513

37. Deoxycytidine aminohydrolase, EC 3.5.4.14, 3.5.4.5
   H2O + H+ + Deoxycytidine => NH3 + Deoxyuridine  (cytosol)
   Genes: CACI_RS03880
   KEGG R02485

38. Cytidine aminohydrolase, EC 3.5.4.5
   H2O + H+ + Cytidine <=> NH3 + Uridine  (cytosol)
   Genes: CACI_RS03880
   KEGG R01878

Subsystem: Pyrimidine metabolism